One subsystem of 486.36 (emmamglass/PATHGENN), a genome-scale metabolic model of Neisseria lactamica: 21 reactions and 29 genes.
The model file names no subsystems; reactions are grouped by the subsystem or pathway that their identifiers have in BiGG, VMH, KEGG or MetaCyc, so a group may be only a fragment of its pathway.
Identifiers like nla:NLA_16930 are KEGG genes, often of other species, which seem to stand in for this genome's matching genes.

1. ALCOHOL-DEHYDROG-RXN, EC 1.1.1.1, 1.1.1.71
   Ethanol + NAD ⇌ Acetaldehyde + NADH + H+  (cytosol)
   Genes: nla:NLA_16930 or nmz:NMBNZ0533_1293 or std:SPPN_10495

2. ATP:alpha-D-glucose 6-phosphotransferase, EC 2.7.1.1, 2.7.1.2
   ALPHA-D-GLUCOSE + ATP ⇌ 6-O-phosphonato-alpha-D-glucopyranose + ADP + H+  (cytosol)
   Genes: nla:NLA_9280 or upi:EJG51_007175

3. RXN-6182, EC 5.3.1.9
   6-O-phosphonato-alpha-D-glucopyranose ⇌ 6-O-phosphonato-beta-D-fructofuranose  (cytosol)
   Genes: nla:NLA_9300 or nla:NLA_3910

4. D-fructose 1,6-diphosphatase, EC 3.1.3.11
   1,6-di-O-phosphonato-beta-D-fructofuranose + H2O ⇌ Phosphate + 6-O-phosphonato-beta-D-fructofuranose  (cytosol)
   Genes: nla:NLA_9450

5. Glucokinase, EC 2.7.1.1, 2.7.1.2
   beta-D-Glucose + ATP ⇌ beta-D-Glucose 6-phosphate + ADP + H+  (cytosol)
   Genes: nla:NLA_9280 or upi:EJG51_007175

6. Glucose-6-Phosphate Isomerase, EC 5.1.3.15, 5.3.1.9
   D-glucose-6-phosphate ⇌ beta-D-Glucose 6-phosphate  (cytosol)
   Genes: nla:NLA_9300 or sacz:AOT14_00440 or nla:NLA_3910

7. Glucose-6-Phosphate Isomerase, EC 5.3.1.9
   beta-D-Glucose 6-phosphate ⇌ D-fructose-6-phosphate  (cytosol)
   Genes: nla:NLA_9300 or nla:NLA_3910

8. DIHYDLIPACETRANS-RXN, EC 2.3.1.12
   Dihydrolipoamide + Acetyl-CoA ⇌ S-Acetyldihydrolipoamide + CoA  (cytosol)
   Genes: nmt:NMV_1055

9. 2-(alpha-Hydroxyethyl)thiamine diphosphate:lipoamide, EC 1.2.4.1
   Lipoamide + 2-Hydroxyethyl-ThPP ⇌ TPP + S-Acetyldihydrolipoamide  (cytosol)
   Genes: nla:NLA_11750

10. pyruvate dehydrogenase E1 component alpha subunit, EC 1.2.4.1, 2.2.1.6, 4.1.1.1
   Pyruvate + TPP + H+ → CO2 + 2-Hydroxyethyl-ThPP  (cytosol)
   Genes: nla:NLA_7070 or rub:GBA63_11955 or nla:NLA_11750 or nla:NLA_7060

11. Enzyme N6-(Dihydrolipoyl)Lysine:Nad+ Oxidoreductase; Dihydrolipoyl Dehydrogenase, EC 1.8.1.4
   Dihydrolipoamide-E + NAD ⇌ Enzyme N6-(lipoyl)lysine + NADH + H+  (cytosol)
   Genes: nmd:NMBG2136_0919 or nmq:NMBM04240196_1205 or nla:NLA_11770

12. Phosphoglucomutase, EC 5.4.2.2, 5.4.2.5
   Glucose-1-phosphate ⇌ D-glucose-6-phosphate  (cytosol)
   Genes: nla:NLA_14390 or salx:SALLE_v1c03860

13. 3-PGK, EC 2.7.2.3
   3-Phosphoglycerate + ATP ⇌ ADP + 1,3-Bisphospho-D-glycerate  (cytosol)
   Genes: nla:NLA_20620 or dsd:GD606_04755

14. 3-phosphoglyceraldehyde dehydrogenase, EC 1.2.1.12, 1.2.1.59
   NAD + Phosphate + Glyceraldehyde3-phosphate ⇌ 1,3-Bisphospho-D-glycerate + NADH + H+  (cytosol)
   Genes: nla:NLA_1650 or nma:NMA0246

15. Itp:Oxaloacetate Carboxy-Lyase (Adding Itp; Phosphoenolpyruvate-Forming), EC 4.1.1.32
   ITP + Oxaloacetate → IDP + CO2 + Phosphoenolpyruvate  (cytosol)
   Genes: tbz:BK011_03200

16. Gtp:Oxaloacetate Carboxy-Lyase (Adding Gtp;Phosphoenolpyruvate-Forming), EC 4.1.1.32
   Oxaloacetate + GTP ⇌ CO2 + GDP + Phosphoenolpyruvate  (cytosol)
   Genes: tbz:BK011_03200

17. ATP:pyruvate 2-O-phosphotransferase, EC 2.7.1.40
   ADP + Phosphoenolpyruvate + H+ ⇌ ATP + Pyruvate  (cytosol)
   Genes: nmw:NMAA_1882

18. 14-3-2-protein, EC 4.2.1.11
   2-Phospho-D-glycerate ⇌ H2O + Phosphoenolpyruvate  (cytosol)
   Genes: nms:NMBM01240355_1227

19. 2-Phospho-D-glycerate 2,3-phosphomutase, EC 5.4.2.1, 5.4.2.11, 5.4.2.12
   3-Phosphoglycerate ⇌ 2-Phospho-D-glycerate  (cytosol)
   Genes: nmp:NMBB_1832

20. 1,6-Diphosphofructose aldolase, EC 4.1.2.13
   1,6-di-O-phosphonato-beta-D-fructofuranose ⇌ Glycerone-phosphate + Glyceraldehyde3-phosphate  (cytosol)
   Genes: nla:NLA_18140

21. Triosephosphate Isomerase, EC 5.3.1.1
   Glyceraldehyde3-phosphate ⇌ Glycerone-phosphate  (cytosol)
   Genes: nla:NLA_18260

Genes: nla:NLA_16930, nmz:NMBNZ0533_1293, std:SPPN_10495, nla:NLA_18260, nla:NLA_9280, upi:EJG51_007175, nla:NLA_7070, rub:GBA63_11955, nla:NLA_11750, nla:NLA_7060, nmt:NMV_1055, nla:NLA_9300, sacz:AOT14_00440, nla:NLA_3910, nmd:NMBG2136_0919, nmq:NMBM04240196_1205, nla:NLA_11770, nla:NLA_1650, nma:NMA0246, nla:NLA_14390, salx:SALLE_v1c03860, nla:NLA_20620, dsd:GD606_04755, tbz:BK011_03200, nla:NLA_9450, nmw:NMAA_1882, nmp:NMBB_1832, nms:NMBM01240355_1227, nla:NLA_18140

Subsystem: Glycolysis / Gluconeogenesis